D-sorbitol biosynthesis I in an organism or community that the file does not name
Subsystem of filtered-Reactions.tbl (DriesClose/Validation-PaRMMoSaHN), a genome-scale metabolic model of an organism or community that the file does not name. It holds 4 reactions and 1 gene.

- D-glucose-6-phosphate ⇌ D-fructose-6-phosphate in the cytosol. D-glucose-6-phosphate aldose-ketose-isomerase (EC 5.3.1.9), encoded by BPNJPA_03435.
- beta-D-Glucose 6-phosphate ⇌ D-fructose-6-phosphate in the cytosol. beta-D-Glucose 6-phosphate ketol-isomerase (EC 5.3.1.9), encoded by BPNJPA_03435.
- D-glucose-6-phosphate ⇌ beta-D-Glucose 6-phosphate in the cytosol. alpha-D-Glucose 6-phosphate ketol-isomerase (EC 5.3.1.9), encoded by BPNJPA_03435.
- 6-O-phosphonato-alpha-D-glucopyranose ⇌ 6-O-phosphonato-beta-D-fructofuranose in the cytosol. alpha-D-Glucose 6-phosphate ketol-isomerase (EC 5.3.1.9), encoded by BPNJPA_03435.